A KEGG organism pathway
Organism: Acinetobacter sp. NyZ410 (Prokaryotes > Bacteria > other Gammaproteobacteria > Acinetobacter)
Genes are placed on KEGG's reference pathway by orthology. The organism may not use every step.
Only part of this genome's gene assignments is listed here.

Reactions
* 1-Phosphatidyl-D-myo-inositol => Inositol 1-phosphate. 1-Phosphatidyl-D-myo-inositol + H2O <=> Inositol 1-phosphate + 1,2-Diacyl-sn-glycerol (R03332, EC 3.1.4.3). Catalysed by phospholipase C: MTO68_18230, MTO68_22615.
* Glycerone phosphate => D-Glyceraldehyde 3-phosphate. D-Glyceraldehyde 3-phosphate <=> Glycerone phosphate (R01015, EC 5.3.1.1). Catalysed by triosephosphate isomerase (TIM): tpiA (MTO68_01600).

Name of this pathway: Inositol phosphate metabolism - Acinetobacter sp. NyZ410
KEGG pathway acny00562
Class: Metabolism > Carbohydrate metabolism
